Pyrimidine catabolism in Helicobacter pylori Hp P 25d
Subsystem of AGORA2 Helicobacter pylori Hp P 25d, a genome-scale metabolic model of Helicobacter pylori Hp P 25d, version 2.01. It holds 7 reactions and 6 genes.
Reactions are grouped by the subsystem they have in other AGORA2 strains.

- 2-Deoxy-5-hydroxymethylcytidine-5-diphosphate + ATP <-> 2-Deoxy-5-hydroxymethylcytidine-5-triphosphate + ADP in the cytoplasm. ATP:2-deoxy-5-hydroxymethylcytidine-5-diphosphate phosphotransferase, encoded by WP_000813765.1.
- Cytidine + H2O + H+ -> Ammonium + Uridine in the cytoplasm. Cytidine Deaminase (EC 3.5.4.5), encoded by AYS40_RS04665.
- Deoxycytidine + H2O + H+ -> Deoxyuridine + Ammonium in the cytoplasm. Deoxycytidine Deaminase (EC 3.5.4.5), encoded by AYS40_RS04665.
- dUTP + H2O -> dUMP + H+ + Diphosphate in the cytoplasm. DUTP Diphosphatase (EC 3.6.1.-, 3.6.1.23, 3.6.1.9), encoded by AYS40_RS06090 or WP_000694193.1.
- dUMP + H2O -> Deoxyuridine + phosphate in the cytoplasm. 5-Nucleotidase (dUMP) (EC 3.1.3.5, 3.1.3.89), encoded by AYS40_RS06405.
- 5,6-dihydrouracil + NAD+ -> H+ + NADH + uracil in the cytoplasm. 5, 6-Dihydrouracil:NAD+ Oxidoreductase (EC 1.3.1.1), encoded by WP_000643460.1.
- H+ + NADH + Thymine -> 5,6-dihydrothymine + NAD+ in the cytoplasm. 5, 6-Dihydrothymine:NAD+ Oxidoreductase (EC 1.3.1.1), encoded by WP_000643460.1.